Cell Envelope Biosynthesis in Leuconostoc pseudomesenteroides PS12
Subsystem of EMBL GEMs Leuconostoc pseudomesenteroides PS12, a genome-scale metabolic model of Leuconostoc pseudomesenteroides PS12. It holds 86 reactions and 27 genes.
The model file names no subsystems; reactions are grouped by the subsystem or pathway that their identifiers have in BiGG, VMH, KEGG or MetaCyc, so a group may be only a fragment of its pathway.

1. 3-oxoacyl-[acyl-carrier-protein] reductase (n-C4:0), EC 1.1.1.100
   Acetoacetyl-ACP + H+ + Nicotinamide adenine dinucleotide phosphate - reduced ⇌ (3R)-3-Hydroxyacyl-[acyl-carrier protein] + Nicotinamide adenine dinucleotide phosphate  (cytosol)
   Genes: WP_004913629.1 or WP_004914267.1

2. 3-hydroxyacyl-[acyl-carrier-protein] dehydratase (n-C4:0), EC 4.2.1.58
   (3R)-3-Hydroxyacyl-[acyl-carrier protein] → But-2-enoyl-[acyl-carrier protein] + H2O  (cytosol)
   Genes: WP_004913613.1 or fabZ

3. Enoyl-[acyl-carrier-protein] reductase (NADH) (n-C4:0), EC 2.3.1.-
   But-2-enoyl-[acyl-carrier protein] + H+ + Nicotinamide adenine dinucleotide - reduced → Butyryl-ACP (n-C4:0ACP) + Nicotinamide adenine dinucleotide  (cytosol)
   Genes: WP_004913623.1

4. 3-oxoacyl-[acyl-carrier-protein] synthase (n-C6:0), EC 2.3.1.86
   Butyryl-ACP (n-C4:0ACP) + H+ + Malonyl-[acyl-carrier protein] → 3-Oxohexanoyl-[acyl-carrier protein] + Acyl carrier protein + CO2  (cytosol)
   Genes: WP_004913619.1 or WP_036066926.1

5. 3-oxoacyl-[acyl-carrier-protein] reductase (n-C6:0), EC 2.3.1.86
   3-Oxohexanoyl-[acyl-carrier protein] + H+ + Nicotinamide adenine dinucleotide phosphate - reduced ⇌ (R)-3-Hydroxyhexanoyl-[acyl-carrier protein] + Nicotinamide adenine dinucleotide phosphate  (cytosol)
   Genes: WP_004913629.1 or WP_004914267.1

6. 3-hydroxyacyl-[acyl-carrier-protein] dehydratase (n-C6:0), EC 4.2.1.59
   (R)-3-Hydroxyhexanoyl-[acyl-carrier protein] → H2O + Trans-Hex-2-enoyl-[acyl-carrier protein]  (cytosol)
   Genes: WP_004913613.1 or fabZ

7. Enoyl-[acyl-carrier-protein] reductase (NADH) (n-C6:0), EC 2.3.1.-
   H+ + Nicotinamide adenine dinucleotide - reduced + Trans-Hex-2-enoyl-[acyl-carrier protein] → Hexanoyl-ACP (n-C6:0ACP) + Nicotinamide adenine dinucleotide  (cytosol)
   Genes: WP_004913623.1

8. 3-oxoacyl-[acyl-carrier-protein] synthase (n-C8:0), EC 2.3.1.86
   H+ + Hexanoyl-ACP (n-C6:0ACP) + Malonyl-[acyl-carrier protein] → 3-Oxooctanoyl-[acyl-carrier protein] + Acyl carrier protein + CO2  (cytosol)
   Genes: WP_004913619.1 or WP_036066926.1

9. 3-oxoacyl-[acyl-carrier-protein] reductase (n-C8:0), EC 2.3.1.86
   3-Oxooctanoyl-[acyl-carrier protein] + H+ + Nicotinamide adenine dinucleotide phosphate - reduced ⇌ (R)-3-Hydroxyoctanoyl-[acyl-carrier protein] + Nicotinamide adenine dinucleotide phosphate  (cytosol)
   Genes: WP_004913629.1 or WP_004914267.1

10. 3-hydroxyacyl-[acyl-carrier-protein] dehydratase (n-C8:0), EC 4.2.1.59
   (R)-3-Hydroxyoctanoyl-[acyl-carrier protein] → H2O + Trans-Oct-2-enoyl-[acyl-carrier protein]  (cytosol)
   Genes: WP_004913613.1 or fabZ

11. Enoyl-[acyl-carrier-protein] reductase (NADH) (n-C8:0), EC 2.3.1.-
   H+ + Nicotinamide adenine dinucleotide - reduced + Trans-Oct-2-enoyl-[acyl-carrier protein] → Nicotinamide adenine dinucleotide + Octanoyl-ACP (n-C8:0ACP)  (cytosol)
   Genes: WP_004913623.1

12. 3-oxoacyl-[acyl-carrier-protein] synthase (n-C10:0), EC 2.3.1.86
   H+ + Malonyl-[acyl-carrier protein] + Octanoyl-ACP (n-C8:0ACP) → 3-Oxodecanoyl-[acyl-carrier protein] + Acyl carrier protein + CO2  (cytosol)
   Genes: WP_004913619.1 or WP_036066926.1

13. 3-oxoacyl-[acyl-carrier-protein] reductase (n-C10:0), EC 2.3.1.86
   3-Oxodecanoyl-[acyl-carrier protein] + H+ + Nicotinamide adenine dinucleotide phosphate - reduced ⇌ (R)-3-Hydroxydecanoyl-[acyl-carrier protein] + Nicotinamide adenine dinucleotide phosphate  (cytosol)
   Genes: WP_004913629.1 or WP_004914267.1

14. 3-hydroxyacyl-[acyl-carrier-protein] dehydratase (n-C10:0), EC 4.2.1.59
   (R)-3-Hydroxydecanoyl-[acyl-carrier protein] → H2O + Trans-Dec-2-enoyl-[acyl-carrier protein]  (cytosol)
   Genes: WP_004913613.1 or fabZ

15. Enoyl-[acyl-carrier-protein] reductase (NADH) (n-C10:0), EC 2.3.1.-
   H+ + Nicotinamide adenine dinucleotide - reduced + Trans-Dec-2-enoyl-[acyl-carrier protein] → Decanoyl-ACP (n-C10:0ACP) + Nicotinamide adenine dinucleotide  (cytosol)
   Genes: WP_004913623.1

16. 3-oxoacyl-[acyl-carrier-protein] synthase (n-C12:0), EC 2.3.1.86
   Decanoyl-ACP (n-C10:0ACP) + H+ + Malonyl-[acyl-carrier protein] → 3-Oxododecanoyl-[acyl-carrier protein] + Acyl carrier protein + CO2  (cytosol)
   Genes: WP_004913619.1 or WP_036066926.1

17. 3-oxoacyl-[acyl-carrier-protein] reductase (n-C12:0), EC 2.3.1.86
   3-Oxododecanoyl-[acyl-carrier protein] + H+ + Nicotinamide adenine dinucleotide phosphate - reduced ⇌ (R)-3-Hydroxydodecanoyl-[acyl-carrier protein] + Nicotinamide adenine dinucleotide phosphate  (cytosol)
   Genes: WP_004913629.1 or WP_004914267.1

18. 3-hydroxyacyl-[acyl-carrier-protein] dehydratase (n-C12:0), EC 4.2.1.59
   (R)-3-Hydroxydodecanoyl-[acyl-carrier protein] → H2O + Trans-Dodec-2-enoyl-[acyl-carrier protein]  (cytosol)
   Genes: WP_004913613.1 or fabZ

19. Enoyl-[acyl-carrier-protein] reductase (NADH) (n-C12:0), EC 2.3.1.-
   H+ + Nicotinamide adenine dinucleotide - reduced + Trans-Dodec-2-enoyl-[acyl-carrier protein] → Dodecanoyl-ACP (n-C12:0ACP) + Nicotinamide adenine dinucleotide  (cytosol)
   Genes: WP_004913623.1

20. 3-oxoacyl-[acyl-carrier-protein] synthase (n-C14:0), EC 2.3.1.86
   Dodecanoyl-ACP (n-C12:0ACP) + H+ + Malonyl-[acyl-carrier protein] → 3-Oxotetradecanoyl-[acyl-carrier protein] + Acyl carrier protein + CO2  (cytosol)
   Genes: WP_004913619.1 or WP_036066926.1

21. 3-oxoacyl-[acyl-carrier-protein] reductase (n-C14:0), EC 2.3.1.86
   3-Oxotetradecanoyl-[acyl-carrier protein] + H+ + Nicotinamide adenine dinucleotide phosphate - reduced ⇌ (R)-3-Hydroxytetradecanoyl-[acyl-carrier protein] + Nicotinamide adenine dinucleotide phosphate  (cytosol)
   Genes: WP_004913629.1 or WP_004914267.1

22. 3-hydroxyacyl-[acyl-carrier-protein] dehydratase (n-C14:0), EC 4.2.1.59
   (R)-3-Hydroxytetradecanoyl-[acyl-carrier protein] → H2O + Trans-Tetradec-2-enoyl-[acyl-carrier protein]  (cytosol)
   Genes: WP_004913613.1 or fabZ

23. Enoyl-[acyl-carrier-protein] reductase (NADH) (n-C14:0), EC 2.3.1.-
   H+ + Nicotinamide adenine dinucleotide - reduced + Trans-Tetradec-2-enoyl-[acyl-carrier protein] → Myristoyl-ACP (n-C14:0ACP) + Nicotinamide adenine dinucleotide  (cytosol)
   Genes: WP_004913623.1

24. 3-oxoacyl-[acyl-carrier-protein] synthase (n-C16:0), EC 2.3.1.86
   H+ + Malonyl-[acyl-carrier protein] + Myristoyl-ACP (n-C14:0ACP) → 3-Oxohexadecanoyl-[acyl-carrier protein] + Acyl carrier protein + CO2  (cytosol)
   Genes: WP_004913619.1 or WP_036066926.1

25. 3-oxoacyl-[acyl-carrier-protein] reductase (n-C16:0), EC 2.3.1.86
   3-Oxohexadecanoyl-[acyl-carrier protein] + H+ + Nicotinamide adenine dinucleotide phosphate - reduced ⇌ R-3-hydroxypalmitoyl-[acyl-carrier protein] + Nicotinamide adenine dinucleotide phosphate  (cytosol)
   Genes: WP_004913629.1 or WP_004914267.1

26. 3-hydroxyacyl-[acyl-carrier-protein] dehydratase (n-C16:0), EC 4.2.1.59
   R-3-hydroxypalmitoyl-[acyl-carrier protein] → H2O + Trans-Hexadec-2-enoyl-[acyl-carrier protein]  (cytosol)
   Genes: WP_004913613.1 or fabZ

27. Enoyl-[acyl-carrier-protein] reductase (NADH) (n-C16:0), EC 1.3.1.9
   H+ + Nicotinamide adenine dinucleotide - reduced + Trans-Hexadec-2-enoyl-[acyl-carrier protein] → Nicotinamide adenine dinucleotide + Palmitoyl-ACP (n-C16:0ACP)  (cytosol)
   Genes: WP_004913623.1

28. 3-oxoacyl-[acyl-carrier-protein] synthase (n-C18:0), EC 2.3.1.41
   H+ + Malonyl-[acyl-carrier protein] + Palmitoyl-ACP (n-C16:0ACP) → 3-Oxooctadecanoyl-[acyl-carrier protein] + Acyl carrier protein + CO2  (cytosol)
   Genes: WP_004913619.1 or WP_036066926.1

29. 3-oxoacyl-[acyl-carrier-protein] reductase (n-C18:0), EC 1.1.1.100
   3-Oxooctadecanoyl-[acyl-carrier protein] + H+ + Nicotinamide adenine dinucleotide phosphate - reduced ⇌ (R)-3-Hydroxyoctadecanoyl-[acyl-carrier protein] + Nicotinamide adenine dinucleotide phosphate  (cytosol)
   Genes: WP_004913629.1 or WP_004914267.1

30. 3-hydroxyacyl-[acyl-carrier-protein] dehydratase (n-C18:0), EC 4.2.1.61
   (R)-3-Hydroxyoctadecanoyl-[acyl-carrier protein] → H2O + Trans-octadec-2-enoyl-[acyl-carrier protein]  (cytosol)
   Genes: WP_004913613.1 or fabZ

31. Enoyl-[acyl-carrier-protein] reductase (NADH) (n-C18:0), EC 1.3.1.9
   H+ + Nicotinamide adenine dinucleotide - reduced + Trans-octadec-2-enoyl-[acyl-carrier protein] → Nicotinamide adenine dinucleotide + Octadecanoyl-ACP (n-C18:0ACP)  (cytosol)
   Genes: WP_004913623.1

32. Acyl-[acyl-carrier-protein] synthetase (n-C14:0), EC 6.2.1.20
   Acyl carrier protein + ATP + Tetradecanoate (n-C14:0) → AMP + Myristoyl-ACP (n-C14:0ACP) + Diphosphate  (cytosol)

33. Acyl-[acyl-carrier-protein] synthetase  (n-C16:0), EC 6.2.1.20
   Acyl carrier protein + ATP + Hexadecanoate (n-C16:0) → AMP + Palmitoyl-ACP (n-C16:0ACP) + Diphosphate  (cytosol)

34. Acyl-[acyl-carrier-protein] synthetase  (n-C16:1)
   Acyl carrier protein + ATP + Hexadecenoate (n-C16:1) → AMP + Cis-hexadec-9-enoyl-[acyl-carrier protein] (n-C16:1) + Diphosphate  (cytosol)

35. 3-oxoacyl-[acyl-carrier-protein] synthase (n-C18:1), EC 2.3.1.179
   H+ + Cis-hexadec-9-enoyl-[acyl-carrier protein] (n-C16:1) + Malonyl-[acyl-carrier protein] → 3-oxo-cis-vacc-11-enoyl-[acyl-carrier protein] + Acyl carrier protein + CO2  (cytosol)
   Genes: WP_004913619.1 or WP_036066926.1

36. 3-oxoacyl-[acyl-carrier-protein] reductase (n-C18:1), EC 1.1.1.100
   3-oxo-cis-vacc-11-enoyl-[acyl-carrier protein] + H+ + Nicotinamide adenine dinucleotide phosphate - reduced → (R)-3-hydroxy-cis-vacc-11-enoyl-[acyl-carrier protein] + Nicotinamide adenine dinucleotide phosphate  (cytosol)
   Genes: WP_004913629.1 or WP_004914267.1

37. 3-hydroxyacyl-[acyl-carrier-protein] dehydratase (n-C18:1), EC 4.2.1.61
   (R)-3-hydroxy-cis-vacc-11-enoyl-[acyl-carrier protein] → H2O + Trans-3-cis-11-vacceoyl-[acyl-carrier protein]  (cytosol)
   Genes: WP_004913613.1 or fabZ

38. Enoyl-[acyl-carrier-protein] reductase (NADH) (n-C18:1), EC 1.3.1.9
   H+ + Nicotinamide adenine dinucleotide - reduced + Trans-3-cis-11-vacceoyl-[acyl-carrier protein] → Nicotinamide adenine dinucleotide + Cis-octadec-11-enoyl-[acyl-carrier protein] (n-C18:1)  (cytosol)
   Genes: WP_004913623.1

39. Acyl-[acyl-carrier-protein] synthetase  (n-C18:1)
   Acyl carrier protein + ATP + Octadecenoate (n-C18:1) → AMP + Cis-octadec-11-enoyl-[acyl-carrier protein] (n-C18:1) + Diphosphate  (cytosol)

40. Acyl-[acyl-carrier-protein] synthetase  (n-C18:0), EC 6.2.1.20
   Acyl carrier protein + ATP + Octadecanoate (n-C18:0) → AMP + Octadecanoyl-ACP (n-C18:0ACP) + Diphosphate  (cytosol)

41. Acyl-[acyl-carrier-protein] synthetase  (n-C12:0), EC 6.2.1.
   Acyl carrier protein + ATP + Dodecanoate (n-C12:0) → AMP + Dodecanoyl-ACP (n-C12:0ACP) + Diphosphate  (cytosol)

42. Trans-2-decenoyl-ACP isomerase
   Trans-Dec-2-enoyl-[acyl-carrier protein] ⇌ Cis-dec-3-enoyl-[acyl-carrier protein] (n-C10:1)  (cytosol)
   Genes: WP_004913613.1

43. 3-oxoacyl-[acyl-carrier-protein] synthase (n-C12:1), EC 2.3.1.41
   Cis-dec-3-enoyl-[acyl-carrier protein] (n-C10:1) + H+ + Malonyl-[acyl-carrier protein] → 3-oxo-cis-dodec-5-enoyl-[acyl-carrier protein] + Acyl carrier protein + CO2  (cytosol)
   Genes: WP_004913619.1 or WP_036066926.1

44. 3-oxoacyl-[acyl-carrier-protein] reductase (n-C12:1), EC 1.1.1.100
   3-oxo-cis-dodec-5-enoyl-[acyl-carrier protein] + H+ + Nicotinamide adenine dinucleotide phosphate - reduced → (R)-3-hydroxy-cis-dodec-5-enoyl-[acyl-carrier protein] + Nicotinamide adenine dinucleotide phosphate  (cytosol)
   Genes: WP_004913629.1 or WP_004914267.1

45. 3-hydroxyacyl-[acyl-carrier-protein] dehydratase (n-C12:1), EC 4.2.1.61
   (R)-3-hydroxy-cis-dodec-5-enoyl-[acyl-carrier protein] → H2O + Trans-3-cis-5-dodecenoyl-[acyl-carrier protein]  (cytosol)
   Genes: WP_004913613.1 or fabZ

46. Enoyl-[acyl-carrier-protein] reductase (NADH) (n-C12:1), EC 1.3.1.9
   H+ + Nicotinamide adenine dinucleotide - reduced + Trans-3-cis-5-dodecenoyl-[acyl-carrier protein] → Cis-dodec-5-enoyl-[acyl-carrier protein] (n-C12:1) + Nicotinamide adenine dinucleotide  (cytosol)
   Genes: WP_004913623.1

47. 3-oxoacyl-[acyl-carrier-protein] synthase (n-C14:1), EC 2.3.1.41
   Cis-dodec-5-enoyl-[acyl-carrier protein] (n-C12:1) + H+ + Malonyl-[acyl-carrier protein] → 3-oxo-cis-myristol-7-eoyl-[acyl-carrier protein] + Acyl carrier protein + CO2  (cytosol)
   Genes: WP_004913619.1 or WP_036066926.1

48. 3-oxoacyl-[acyl-carrier-protein] reductase (n-C14:1), EC 1.1.1.100
   3-oxo-cis-myristol-7-eoyl-[acyl-carrier protein] + H+ + Nicotinamide adenine dinucleotide phosphate - reduced → (R)-3-hydroxy-cis-myristol-7-eoyl-[acyl-carrier protein] + Nicotinamide adenine dinucleotide phosphate  (cytosol)
   Genes: WP_004913629.1 or WP_004914267.1

49. 3-hydroxyacyl-[acyl-carrier-protein] dehydratase (n-C14:1), EC 4.2.1.61
   (R)-3-hydroxy-cis-myristol-7-eoyl-[acyl-carrier protein] → H2O + Trans-3-cis-7-myristoleoyl-[acyl-carrier protein]  (cytosol)
   Genes: WP_004913613.1 or fabZ

50. Enoyl-[acyl-carrier-protein] reductase (NADH) (n-C14:1), EC 1.3.1.9
   H+ + Nicotinamide adenine dinucleotide - reduced + Trans-3-cis-7-myristoleoyl-[acyl-carrier protein] → Nicotinamide adenine dinucleotide + Cis-tetradec-7-enoyl-[acyl-carrier protein] (n-C14:1)  (cytosol)
   Genes: WP_004913623.1

51. 3-oxoacyl-[acyl-carrier-protein] synthase (n-C16:1), EC 2.3.1.41
   H+ + Malonyl-[acyl-carrier protein] + Cis-tetradec-7-enoyl-[acyl-carrier protein] (n-C14:1) → 3-oxo-cis-palm-9-eoyl-[acyl-carrier protein] + Acyl carrier protein + CO2  (cytosol)
   Genes: WP_004913619.1 or WP_036066926.1

52. 3-oxoacyl-[acyl-carrier-protein] reductase (n-C16:1), EC 1.1.1.100
   3-oxo-cis-palm-9-eoyl-[acyl-carrier protein] + H+ + Nicotinamide adenine dinucleotide phosphate - reduced → (R)-3-hydroxy-cis-palm-9-eoyl-[acyl-carrier protein] + Nicotinamide adenine dinucleotide phosphate  (cytosol)
   Genes: WP_004913629.1 or WP_004914267.1

53. 3-hydroxyacyl-[acyl-carrier-protein] dehydratase (n-C16:1), EC 4.2.1.61
   (R)-3-hydroxy-cis-palm-9-eoyl-[acyl-carrier protein] → H2O + Trans-3-cis-9-palmitoleoyl-[acyl-carrier protein]  (cytosol)
   Genes: WP_004913613.1 or fabZ

54. Enoyl-[acyl-carrier-protein] reductase (NADH) (n-C16:1), EC 1.3.1.9
   H+ + Nicotinamide adenine dinucleotide - reduced + Trans-3-cis-9-palmitoleoyl-[acyl-carrier protein] → Cis-hexadec-9-enoyl-[acyl-carrier protein] (n-C16:1) + Nicotinamide adenine dinucleotide  (cytosol)
   Genes: WP_004913623.1

55. D-alanine-D-alanine ligase (reversible), EC 6.3.2.4
   2 D-Alanine + ATP ⇌ ADP + D-Alanyl-D-alanine + H+ + Phosphate  (cytosol)
   Genes: WP_004912782.1

56. UDP-N-acetylmuramoyl-L-alanyl-D-glutamyl-meso-2,6-diaminopimeloyl-D-alanyl-D-alanine synthetase, EC 6.3.2.10
   D-Alanyl-D-alanine + ATP + UDP-N-acetylmuramoyl-L-alanyl-D-gamma-glutamyl-meso-2,6-diaminopimelate → ADP + H+ + Phosphate + UDP-N-acetylmuramoyl-L-alanyl-D-glutamyl-meso-2,6-diaminopimeloyl-D-alanyl-D-alanine  (cytosol)
   Genes: WP_004915833.1

57. Phospho-N-acetylmuramoyl-pentapeptide-transferase (meso-2,6-diaminopimelate), EC 2.7.8.13
   Undecaprenyl phosphate + UDP-N-acetylmuramoyl-L-alanyl-D-glutamyl-meso-2,6-diaminopimeloyl-D-alanyl-D-alanine → Undecaprenyl-diphospho-N-acetylmuramoyl-L-alanyl-D-glutamyl-meso-2,6-diaminopimeloyl-D-alanyl-D-alanine + UMP  (cytosol)
   Genes: WP_004914772.1

58. UDP-N-acetylglucosamine-N-acetylmuramyl-(pentapeptide)pyrophosphoryl-undecaprenol N-acetylglucosamine transferase, EC 2.4.1.227
   UDP-N-acetyl-D-glucosamine + Undecaprenyl-diphospho-N-acetylmuramoyl-L-alanyl-D-glutamyl-meso-2,6-diaminopimeloyl-D-alanyl-D-alanine → H+ + Undecaprenyl-diphospho-N-acetylmuramoyl-(N-acetylglucosamine)-L-ala-D-glu-meso-2,6-diaminopimeloyl-D-ala-D-ala + UDP  (cytosol)
   Genes: WP_036068170.1

59. PBP substrate translocator
   Undecaprenyl-diphospho-N-acetylmuramoyl-(N-acetylglucosamine)-L-ala-D-glu-meso-2,6-diaminopimeloyl-D-ala-D-ala [cytosol] ⇌ Undecaprenyl-diphospho-N-acetylmuramoyl-(N-acetylglucosamine)-L-ala-D-glu-meso-2,6-diaminopimeloyl-D-ala-D-ala [extracellular space]

60. Murein polymerizing transglycosylase 2 (three linked units)
   Two linked disacharide pentapeptide murein units (uncrosslinked, middle of chain) + Undecaprenyl-diphospho-N-acetylmuramoyl-(N-acetylglucosamine)-L-ala-D-glu-meso-2,6-diaminopimeloyl-D-ala-D-ala → H+ + Three linked disacharide pentapeptide murein units (uncrosslinked, middle of chain) + Undecaprenyl diphosphate  (extracellular space)
   Genes: WP_036067889.1

61. Murein crosslinking transpeptidase 1A:(A2pm->D-ala) (periplasm)
   Three linked disacharide pentapeptide murein units (uncrosslinked, middle of chain) → 2 D-Alanine + Three disacharide linked murein units (pentapeptide crosslinked tetrapeptide (A2pm->D-ala) tetrapeptide corsslinked tetrapeptide (A2pm->D-ala)) (middle of chain)  (extracellular space)
   Genes: WP_036067889.1

62. Murein D,D-carboxypeptidase (murein5px4px4p) (periplasm), EC 3.4.16.4
   H2O + Three disacharide linked murein units (pentapeptide crosslinked tetrapeptide (A2pm->D-ala) tetrapeptide corsslinked tetrapeptide (A2pm->D-ala)) (middle of chain) → D-Alanine + Three disacharide linked murein units (tetrapeptide crosslinked tetrapeptide (A2pm->D-ala) & tetrapeptide corsslinked tetrapeptide (A2pm->D-ala)) (middle of chain)  (extracellular space)
   Genes: WP_036068402.1

63. Undecaprenyl-diphosphatase (periplasm)
   H2O + Undecaprenyl diphosphate → H+ + Phosphate + Undecaprenyl phosphate  (extracellular space)
   Genes: WP_036068612.1

64. Murein polymerizing transglycosylase
   2 Undecaprenyl-diphospho-N-acetylmuramoyl-(N-acetylglucosamine)-L-ala-D-glu-meso-2,6-diaminopimeloyl-D-ala-D-ala → 2 H+ + Two linked disacharide pentapeptide murein units (uncrosslinked, middle of chain) + 2 Undecaprenyl diphosphate  (extracellular space)
   Genes: WP_036067889.1

65. Murein crosslinking transpeptidase 1A:(A2pm->D-ala) (periplasm)
   Two linked disacharide pentapeptide murein units (uncrosslinked, middle of chain) → D-Alanine + Two disacharide linked murein units, pentapeptide crosslinked tetrapeptide (A2pm->D-ala) (middle of chain)  (extracellular space)
   Genes: WP_036067889.1

66. Murein D,D-carboxypeptidase (murein5px4p) (periplasm), EC 3.4.16.4
   H2O + Two disacharide linked murein units, pentapeptide crosslinked tetrapeptide (A2pm->D-ala) (middle of chain) → D-Alanine + Two disacharide linked murein units, tetrapeptide corsslinked tetrapeptide (A2pm->D-ala) (middle of chain)  (extracellular space)
   Genes: WP_036068402.1

67. Murein crosslinking transpeptidase 1B:(A2pm->A2pm) (periplasm)
   Two linked disacharide pentapeptide murein units (uncrosslinked, middle of chain) → D-Alanyl-D-alanine + Two disacharide linked murein units, pentapeptide corsslinked tripeptide (A2pm->A2pm) (middle of chain)  (extracellular space)
   Genes: WP_036067889.1

68. Murein D,D-carboxypeptidase (murein5p5p) (periplasm), EC 3.4.16.4
   H2O + Two linked disacharide pentapeptide murein units (uncrosslinked, middle of chain) → D-Alanine + Two linked disacharide pentapeptide and tetrapeptide murein units (uncrosslinked, middle of chain)  (extracellular space)
   Genes: WP_036068402.1

69. Murein D,D-carboxypeptidase (murein5p4p) (periplasm), EC 3.4.16.4
   H2O + Two linked disacharide pentapeptide and tetrapeptide murein units (uncrosslinked, middle of chain) → D-Alanine + Two linked disacharide tetrapeptide murein units (uncrosslinked, middle of chain)  (extracellular space)
   Genes: WP_036068402.1

70. Fatty-acid-CoA ligase (hexadecenoate transport via vectoral Co-A coupling)
   ATP [cytosol] + Coenzyme A [cytosol] + H+ [periplasm] + Hexadecenoate (n-C16:1) [periplasm] → AMP [cytosol] + H+ [cytosol] + Hexadecenoyl-CoA (n-C16:1CoA) [cytosol] + Diphosphate [cytosol]

71. Fatty-acid-CoA thioesterase (hexadecenoate)
   H2O + Hexadecenoyl-CoA (n-C16:1CoA) → Coenzyme A + H+ + Hexadecenoate (n-C16:1)  (cytosol)

72. Fatty-acid-CoA ligase (octadecenoate transport via vectoral Co-A coupling)
   ATP [cytosol] + Coenzyme A [cytosol] + H+ [periplasm] + Octadecenoate (n-C18:1) [periplasm] → AMP [cytosol] + H+ [cytosol] + Octadecenoyl-CoA (n-C18:1CoA) [cytosol] + Diphosphate [cytosol]

73. Glucosamine-1-phosphate N-acetyltransferase, EC 2.3.1.157
   Acetyl-CoA + D-Glucosamine 1-phosphate → N-Acetyl-D-glucosamine 1-phosphate + Coenzyme A + H+  (cytosol)
   Genes: WP_036068022.1

74. UDP-N-acetylglucosamine diphosphorylase, EC 2.7.7.23
   N-Acetyl-D-glucosamine 1-phosphate + H+ + UTP → Diphosphate + UDP-N-acetyl-D-glucosamine  (cytosol)
   Genes: WP_036068022.1

75. UDP-N-acetylglucosamine 1-carboxyvinyltransferase, EC 2.5.1.7
   Phosphoenolpyruvate + UDP-N-acetyl-D-glucosamine → Phosphate + UDP-N-acetyl-3-O-(1-carboxyvinyl)-D-glucosamine  (cytosol)
   Genes: WP_004915827.1

76. UDP-N-acetylenolpyruvoylglucosamine reductase, EC 1.3.1.98
   H+ + Nicotinamide adenine dinucleotide phosphate - reduced + UDP-N-acetyl-3-O-(1-carboxyvinyl)-D-glucosamine → Nicotinamide adenine dinucleotide phosphate + UDP-N-acetylmuramate  (cytosol)
   Genes: WP_004910518.1

77. UDP-N-acetylmuramoyl-L-alanine synthetase, EC 6.3.2.8
   L-Alanine + ATP + UDP-N-acetylmuramate → ADP + H+ + Phosphate + UDP-N-acetylmuramoyl-L-alanine  (cytosol)
   Genes: WP_036067625.1

78. UDP-N-acetylmuramoyl-L-alanyl-D-glutamate synthetase, EC 6.3.2.9
   ATP + D-Glutamate + UDP-N-acetylmuramoyl-L-alanine → ADP + H+ + Phosphate + UDP-N-acetylmuramoyl-L-alanyl-D-glutamate  (cytosol)
   Genes: WP_036068167.1

79. UDP-N-acetylmuramoyl-L-alanyl-D-glutamyl-meso-2,6-diaminopimelate synthetase, EC 6.3.2.13
   Meso-2,6-Diaminoheptanedioate + ATP + UDP-N-acetylmuramoyl-L-alanyl-D-glutamate → ADP + H+ + Phosphate + UDP-N-acetylmuramoyl-L-alanyl-D-gamma-glutamyl-meso-2,6-diaminopimelate  (cytosol)
   Genes: WP_004911561.1 or WP_004914594.1

80. UTP-glucose-1-phosphate uridylyltransferase (irreversible), EC 2.7.7.9
   D-Glucose 1-phosphate + H+ + UTP → Diphosphate + UDPglucose  (cytosol)
   Genes: WP_004913298.1 or WP_036068706.1

81. Glutamine-fructose-6-phosphate transaminase, EC 2.6.1.16
   D-Fructose 6-phosphate + L-Glutamine → D-Glucosamine 6-phosphate + L-Glutamate  (cytosol)
   Genes: WP_004916058.1

82. Phosphoglucosamine mutase, EC 5.4.2.10
   D-Glucosamine 1-phosphate ⇌ D-Glucosamine 6-phosphate  (cytosol)
   Genes: WP_004910508.1

83. Glutamate racemase, EC 5.1.1.3
   D-Glutamate ⇌ L-Glutamate  (cytosol)
   Genes: WP_080519102.1

84. Murein D,D-carboxypeptidase (murein5p3p) (periplasm), EC 3.4.16.4
   H2O + Two linked disacharide pentapeptide and tripeptide murein units (uncrosslinked, middle of chain) → D-Alanine + Two linked disacharide tetrapeptide and tripeptide murein units (uncrosslinked, middle of chain)  (extracellular space)
   Genes: WP_036068402.1

85. Myo-inositol 1-phosphatase, EC 3.1.3.25
   H2O + 1D-myo-Inositol 1-phosphate → Myo-Inositol + Phosphate  (cytosol)
   Genes: WP_004913991.1

86. Undecaprenyl-diphosphatase
   H2O + Undecaprenyl diphosphate → H+ + Phosphate + Undecaprenyl phosphate  (cytosol)
   Genes: WP_036068612.1